Cardiolipin Biosynthesis CL(i-13:0/a-15:0/24:0/24:0) (SMP0417217)

Organism: Mus musculus
Category: Metabolite Pathway / Metabolic

Summary:
Cardiolipin (CL) is an important component of the inner mitochondrial membrane where it constitutes about 20% of the total lipid composition. It is essential for the optimal function of numerous enzymes that are involved in mitochondrial energy metabolism (Wikipedia). Cardiolipin biosynthesis occurs mainly in the mitochondria, but there also exists an alternative synthesis route for CDP-diacylglycerol that takes place in the endoplasmic reticulum. This second route may supplement this pathway. All membrane-localized enzymes are coloured dark green in the image. First, dihydroxyacetone phosphate (or glycerone phosphate) from glycolysis is used by the cytosolic enzyme glycerol-3-phosphate dehydrogenase [NAD(+)] to synthesize sn-glycerol 3-phosphate. Second, the mitochondrial outer membrane enzyme glycerol-3-phosphate acyltransferase esterifies an acyl-group to the sn-1 position of sn-glycerol 3-phosphate to form 1-acyl-sn-glycerol 3-phosphate (lysophosphatidic acid or LPA). Third, the enzyme 1-acyl-sn-glycerol-3-phosphate acyltransferase converts LPA into phosphatidic acid (PA or 1,2-diacyl-sn-glycerol 3-phosphate) by esterifying an acyl-group to the sn-2 position of the glycerol backbone. PA is then transferred to the inner mitochondrial membrane to continue cardiolipin synthesis. Fourth, magnesium-dependent phosphatidate cytidylyltransferase catalyzes the conversion of PA into CDP-diacylglycerol. Fifth, CDP-diacylglycerol--glycerol-3-phosphate 3-phosphatidyltransferase synthesizes phosphatidylglycerophosphate (PGP). Sixth, phosphatidylglycerophosphatase and protein-tyrosine phosphatase dephosphorylates PGP to form phosphatidylglycerol (PG). Last, cardiolipin synthase catalyzes the synthesis of cardiolipin by transferring a phosphatidyl group from a second CDP-diacylglycerol to PG. It requires a divalent metal cation cofactor.

References:
PMID 3027100, PMID 3755721, PMID 3015943, PMID 1721057, PMID 16682971, PMID 16141072